De Novo Triacylglycerol Biosynthesis TG(i-21:0/20:0/i-13:0) (SMP0040988, PW041892)

Organism: Homo sapiens
Category: Metabolic

Summary
A triglyceride (TG, triacylglycerol, TAG, or triacylglyceride) is an ester derived from glycerol and three fatty acids. Triglycerides are the main constituents of body fat in humans and other animals, as well as vegetable fat. They are also present in the blood to enable the bidirectional transference of adipose fat and blood glucose from the liver, and are a major component of human skin oils. (Wikipedia) De novo biosynthesis of triglycerides is also known as the phosphatidic acid pathway, and it is mainly associated with the liver and adipose tissue. All membrane-localized enzymes are coloured dark green in the image. First, dihydroxyacetone phosphate (or glycerone phosphate) from glycolysis is used by the cytosolic enzyme glycerol-3-phosphate dehydrogenase [NAD(+)] to synthesize sn-glycerol 3-phosphate. Second, the mitochondrial outer membrane enzyme glycerol-3-phosphate acyltransferase esterifies an acyl-group to the sn-1 position of sn-glycerol 3-phosphate to form 1-acyl-sn-glycerol 3-phosphate (lysophosphatidic acid or LPA). The next three steps are localized to the endoplasmic reticulum membrane. The enzyme 1-acyl-sn-glycerol-3-phosphate acyltransferase converts LPA into phosphatidic acid (1,2-diacyl-sn-glycerol 3-phosphate) by esterifying an acyl-group to the sn-2 position of the glycerol backbone. Next, magnesium-dependent phosphatidate phosphatase catalyzes the conversion of phosphatidic acid into diacylglycerol. Last, the enzyme diacylglycerol O-acyltransferase synthesizes triacylglycerol from diacylglycerol and a fatty acyl-CoA.

Reactions
1. NADH + Dihydroxyacetone phosphate + Hydrogen Ion => NAD + Glycerol 3-phosphate; catalysed by Glycerol-3-phosphate dehydrogenase [NAD(+)], cytoplasmic (GPD1)
2. Isoheneicosanoyl-CoA + Glycerol 3-phosphate => Coenzyme A + LPA(i-21:0/0:0); catalysed by Glycerol-3-phosphate acyltransferase 1, mitochondrial (GPAM)
3. Eicosanoyl-CoA + LPA(i-21:0/0:0) => Coenzyme A + PA(i-21:0/20:0); catalysed by 1-acyl-sn-glycerol-3-phosphate acyltransferase alpha (AGPAT1)
4. Water + PA(i-21:0/20:0) => DG(i-21:0/20:0/0:0) + Phosphate; catalysed by Phosphatidate phosphatase LPIN1 (LPIN1)
5. Isotridecanoyl-CoA + DG(i-21:0/20:0/0:0) => Coenzyme A + TG(i-21:0/20:0/i-13:0); catalysed by Diacylglycerol O-acyltransferase 1 (DGAT1)

Linked pathways
Glycolysis via Dihydroxyacetone phosphate

Proteins
Glycerol-3-phosphate acyltransferase 1, mitochondrial (GPAM, Q9HCL2); Glycerol-3-phosphate dehydrogenase [NAD(+)], cytoplasmic (GPD1, P21695); 1-acyl-sn-glycerol-3-phosphate acyltransferase alpha (AGPAT1, Q99943); Diacylglycerol O-acyltransferase 1 (DGAT1, O75907); Phosphatidate phosphatase LPIN1 (LPIN1, Q14693)

Metabolites
Coenzyme A; DG(i-21:0/20:0/0:0); Dihydroxyacetone phosphate; Eicosanoyl-CoA; Glycerol 3-phosphate; Hydrogen Ion; Isoheneicosanoyl-CoA; Isotridecanoyl-CoA; LPA(i-21:0/0:0); NAD; NADH; PA(i-21:0/20:0); Phosphate; TG(i-21:0/20:0/i-13:0); Water

References
PMID 18238778, PMID 21873652, PMID 16214399, PMID 8944226, PMID 24549054, PMID 7772607, PMID 14702039, PMID 17974005